Organism: Caenorhabditis elegans
Category: Metabolite Pathway / Metabolic

## Description
A triglyceride (TG, triacylglycerol, TAG, or triacylglyceride) is an ester derived from glycerol and three fatty acids. Triglycerides are the main constituents of body fat in humans and other animals, as well as vegetable fat (Wikipedia). De novo biosynthesis of triglycerides is also known as the phosphatidic acid pathway. All membrane-localized enzymes are coloured dark green in the image. First, dihydroxyacetone phosphate (or glycerone phosphate) from glycolysis is used by the cytoplasmic enzyme glycerol-3-phosphate dehydrogenase [NAD(+)] to synthesize sn-glycerol 3-phosphate. Second, the mitochondrial outer membrane enzyme glycerol-3-phosphate acyltransferase esterifies an acyl-group to the sn-1 position of sn-glycerol 3-phosphate to form 1-acyl-sn-glycerol 3-phosphate (lysophosphatidic acid or LPA). The next three steps are localized to the endoplasmic reticulum membrane. The enzyme 1-acyl-sn-glycerol-3-phosphate acyltransferase converts LPA into phosphatidic acid (1,2-diacyl-sn-glycerol 3-phosphate) by esterifying an acyl-group to the sn-2 position of the glycerol backbone. Next, phosphatidate phosphatase catalyzes the conversion of phosphatidic acid into diacylglycerol. Last, the enzyme diacylglycerol O-acyltransferase synthesizes triacylglycerol from diacylglycerol and a fatty acyl-CoA.

## Reactions
1. NADH + Dihydroxyacetone phosphate + Hydrogen Ion => NAD + Glycerol 3-phosphate; catalysed by Glycerol-3-phosphate dehydrogenase [NAD(+)], cytoplasmic (gpdh-2)
2. Tetradecanoyl-CoA + Glycerol 3-phosphate => Coenzyme A + LPA(14:0/0:0); catalysed by Probable glycerol-3-phosphate acyltransferase, mitochondrial (acl-6)
3. Transport: LPA(14:0/0:0) [Mitochondrial Outer Membrane] => LPA(14:0/0:0) [Endoplasmic Reticulum Membrane]
4. LPA(14:0/0:0) + gamma-Linolenoyl-CoA => Coenzyme A + PA(14:0/18:3(6Z,9Z,12Z)); catalysed by Putative 1-acyl-sn-glycerol-3-phosphate acyltransferase acl-1 (acl-1)
5. Water + PA(14:0/18:3(6Z,9Z,12Z)) => DG(14:0/18:3(6Z,9Z,12Z)/0:0) + Phosphate; catalysed by LiPIN (Mammalian lipodystrophy associated) homolog (lpin-1)
6. DG(14:0/18:3(6Z,9Z,12Z)/0:0) + Meadoyl-CoA => Coenzyme A + TG(14:0/18:3(6Z,9Z,12Z)/20:3(5Z,8Z,11Z)); catalysed by O-acyltransferase (mboa-2)

## Linked pathways
Glycolysis via Dihydroxyacetone phosphate

## Proteins
Probable glycerol-3-phosphate dehydrogenase 2 (gpdh-2, P34517); O-acyltransferase (mboa-2, Q9NCE1); LiPIN (Mammalian lipodystrophy associated) homolog (lpin-1, Q9XXT5); Putative 1-acyl-sn-glycerol-3-phosphate acyltransferase acl-1 (acl-1, Q93841); Probable glycerol-3-phosphate acyltransferase, mitochondrial (acl-6, Q22949)

## Metabolites
Coenzyme A; DG(14:0/18:3(6Z,9Z,12Z)/0:0); Dihydroxyacetone phosphate; Glycerol 3-phosphate; Hydrogen Ion; LPA(14:0/0:0); Meadoyl-CoA; NAD; NADH; PA(14:0/18:3(6Z,9Z,12Z)); Phosphate; TG(14:0/18:3(6Z,9Z,12Z)/20:3(5Z,8Z,11Z)); Tetradecanoyl-CoA; Water; gamma-Linolenoyl-CoA

## References
PMID 8944226, PMID 28978773, PMID 26121959, PMID 7906398, PMID 9851916, PMID 11171173

Pathway: De Novo Triacylglycerol Biosynthesis TG(14:0/18:3(6Z,9Z,12Z)/20:3(5Z,8Z,11Z)) (SMP0085555, PW086574)